Tyrosine, Tryptophan, and Phenylalanine Metabolism in Escherichia coli str. K-12 substr. MG1655
Subsystem of Escherichia coli str. K-12 substr. MG1655 (dsd5kq/UVA-iGEM-2025-Model-), a genome-scale metabolic model of Escherichia coli str. K-12 substr. MG1655. It holds 24 reactions and 24 genes.

1. 3-deoxy-D-arabino-heptulosonate 7-phosphate synthetase (DDPA), EC 2.5.1.54
   D-Erythrose 4-phosphate + H2O + Phosphoenolpyruvate => 2-Dehydro-3-deoxy-D-arabino-heptonate 7-phosphate + Phosphate  (cytosol)
   Genes: aroG or aroF or aroH
   Rhea 14717, 14718; KEGG R01826; MetaNetX MNXR97218

2. 3-dehydroquinate synthase (DHQS), EC 4.2.3.4
   2-Dehydro-3-deoxy-D-arabino-heptonate 7-phosphate => 3-Dehydroquinate + Phosphate  (cytosol)
   Genes: aroB
   Rhea 21968, 21969; KEGG R03083; MetaNetX MNXR97447

3. 3-dehydroquinate dehydratase, irreversible (DHQTi), EC 4.2.1.10
   3-Dehydroquinate => 3-Dehydroshikimate + H2O  (cytosol)
   Genes: aroD
   Rhea 21096, 21097; KEGG R03084; MetaNetX MNXR97449

4. Shikimate dehydrogenase (SHK3Dr), EC 1.1.1.25, 1.1.1.282
   3-Dehydroshikimate + H+ + NADPH => NADP+ + Shikimate  (cytosol)
   Genes: aroE
   Rhea 17737, 17738; KEGG R02413; MetaNetX MNXR104378

5. Shikimate kinase (SHKK), EC 2.7.1.71
   ATP + Shikimate => ADP + H+ + Shikimate 5-phosphate  (cytosol)
   Genes: aroK or aroL
   Rhea 13121, 13122; KEGG R02412; MetaNetX MNXR104379

6. 3-phosphoshikimate 1-carboxyvinyltransferase (PSCVT), EC 2.5.1.19
   Phosphoenolpyruvate + Shikimate 5-phosphate <=> 5-O-(1-Carboxyvinyl)-3-phosphoshikimate + Phosphate  (cytosol)
   Genes: aroA
   Rhea 21256, 21257; KEGG R03460; MetaNetX MNXR103226

7. Chorismate synthase (CHORS), EC 4.2.3.5
   5-O-(1-Carboxyvinyl)-3-phosphoshikimate => Chorismate + Phosphate  (cytosol)
   Genes: aroC
   Rhea 21020, 21021; KEGG R01714; MetaNetX MNXR96709

8. Anthranilate synthase (ANS), EC 4.1.3.27
   Chorismate + L-Glutamine => Anthranilate + L-Glutamate + H+ + Pyruvate  (cytosol)
   Genes: trpD and trpE
   Rhea 21732, 21733; KEGG R00986; MetaNetX MNXR95843

9. Anthranilate phosphoribosyltransferase (ANPRT), EC 2.4.2.18
   Anthranilate + 5-Phospho-alpha-D-ribose 1-diphosphate => Diphosphate + N-(5-Phospho-D-ribosyl)anthranilate  (cytosol)
   Genes: trpD
   Rhea 11768, 11769; KEGG R01073; MetaNetX MNXR95842

10. Phosphoribosylanthranilate isomerase (irreversible) (PRAIi), EC 5.3.1.24
   N-(5-Phospho-D-ribosyl)anthranilate => 1-(2-Carboxyphenylamino)-1-deoxy-D-ribulose 5-phosphate  (cytosol)
   Genes: trpC
   Rhea 21540, 21541; KEGG R03509; MetaNetX MNXR103156

11. Indole-3-glycerol-phosphate synthase (IGPS), EC 4.1.1.48
   1-(2-Carboxyphenylamino)-1-deoxy-D-ribulose 5-phosphate + H+ => C'-(3-Indolyl)-glycerol 3-phosphate + CO2 + H2O  (cytosol)
   Genes: trpC
   Rhea 23476, 23477; KEGG R03508; MetaNetX MNXR100814

12. Tryptophan synthase (indoleglycerol phosphate) (TRPS3), EC 4.1.2.8, 4.2.1.20
   C'-(3-Indolyl)-glycerol 3-phosphate => Glyceraldehyde 3-phosphate + Indole  (cytosol)
   Genes: trpA and trpB
   Rhea 14081, 14082; KEGG R02340; MetaNetX MNXR99889

13. Tryptophan synthase (indole) (TRPS2), EC 4.2.1.122, 4.2.1.20
   Indole + L-Serine => H2O + L-Tryptophan  (cytosol)
   Genes: trpA and trpB
   Rhea 26434, 26435; KEGG R00674; MetaNetX MNXR104946

14. Tryptophanase (L-tryptophan) (TRPAS2), EC 4.1.99.1
   H2O + L-Tryptophan <=> Indole + Ammonium + Pyruvate  (cytosol)
   Genes: tnaA
   Rhea 19553, 19554; KEGG R00673; MetaNetX MNXR104941

15. Tryptophan synthase (indoleglycerol phosphate) (TRPS1), EC 4.2.1.20
   C'-(3-Indolyl)-glycerol 3-phosphate + L-Serine => Glyceraldehyde 3-phosphate + H2O + L-Tryptophan  (cytosol)
   Genes: trpA and trpB
   Rhea 10532, 10533; KEGG R02722; MetaNetX MNXR104343

16. Acetyl-CoA:anthranilate acetyltransferase (ACANTHAT)
   Acetyl-CoA + Anthranilate => N-Acetylanthranilate + CoA  (cytosol)
   Genes: nhoA
   Rhea 28550, 28551; MetaNetX MNXR95213

17. Phenylalanine transaminase (PHETA1), EC 2.6.1.1, 2.6.1.42, 2.6.1.5, 2.6.1.57, 2.6.1.58, 2.6.1.9
   2-Oxoglutarate + L-Phenylalanine <=> L-Glutamate + Phenylpyruvate  (cytosol)
   Genes: aspC or tyrB or ilvE
   KEGG R00694; MetaNetX MNXR102631

18. Tyrosine transaminase (TYRTA), EC 2.6.1.1, 2.6.1.5, 2.6.1.57, 2.6.1.9
   2-Oxoglutarate + L-Tyrosine <=> 3-(4-Hydroxyphenyl)pyruvate + L-Glutamate  (cytosol)
   Genes: aspC or tyrB or ilvE
   Rhea 15093, 15094; KEGG R00734; MetaNetX MNXR105000

19. Chorismate mutase (CHORM), EC 5.4.99.5
   Chorismate => Prephenate  (cytosol)
   Genes: pheA or tyrA
   Rhea 13897, 13898; KEGG R01715; MetaNetX MNXR96708

20. Prephenate dehydratase (PPNDH), EC 4.2.1.51, 4.2.1.91
   H+ + Prephenate => CO2 + H2O + Phenylpyruvate  (cytosol)
   Genes: pheA
   KEGG R01373; MetaNetX MNXR103123

21. Prephenate dehydrogenase (PPND), EC 1.3.1.12
   NAD+ + Prephenate => 3-(4-Hydroxyphenyl)pyruvate + CO2 + NADH  (cytosol)
   Genes: tyrA
   Rhea 13869, 13870; KEGG R01728; MetaNetX MNXR103121

22. Phospho-L-tyrosine phosphatase (periplasmic) (TYRPpp)
   H2O + Phosphotyrosine => Phosphate + L-Tyrosine  (periplasm)
   Genes: aphA
   Rhea 30863, 30864; MetaNetX MNXR104998

23. Quinate dehydrogenase (NADP) (QUINDHyi)
   NADP+ + Quinate => 3-Dehydroquinate + 2 H+ + NADPH  (cytosol)
   Genes: ydiB

24. Quinate dehydrogenase (QUINDH), EC 1.1.1.24, 1.1.1.282
   NAD+ + Quinate => 3-Dehydroquinate + 2 H+ + NADH  (cytosol)
   Genes: ydiB
   Rhea 22364, 22365; KEGG R01872; MetaNetX MNXR103398